glycoaminoglycan-protein linkage region biosynthesis in an organism or community that the file does not name
Subsystem of new_model_v2 (LewisLabUCSD/celegans_reconciliation), a genome-scale metabolic model of an organism or community that the file does not name. It holds 6 reactions and 10 genes.

1. protein xylosyltransferase, EC 2.4.2.26
   UDP-D-xylose + core protein L-serine -> UDP + O-beta-D-xylosyl-[core protein]  (cytosol)
   Genes: Y50D4C.4
   Note: proteins: Y50D4C.4

2. xylosylprotein 4-β-galactosyltransferase, EC 2.4.1.133
   UDPgalactose + O-beta-D-xylosyl-[core protein] -> proton + UDP + Beta-D-galactosyl-(1->4)-beta-D-xylosyl-[core protein]  (cytosol)
   Genes: R10E11.4
   Note: proteins: R10E11.4

3. galactosylxylosylprotein 3-β-galactosyltransferase, EC 2.4.1.134
   UDPgalactose + Beta-D-galactosyl-(1->4)-beta-D-xylosyl-[core protein] -> UDP + Beta-D-galactosyl-(1->3)-beta-D-galactosyl-(1->4)-beta-D-xylosyl-[core protein]  (cytosol)
   Genes: Y110A2AL.14
   Note: proteins: Y110A2AL.14

4. galactosylgalactosylxylosylprotein 3-β-glucuronosyltransferase, EC 2.4.1.135
   UDP-D-glucuronate + Beta-D-galactosyl-(1->3)-beta-D-galactosyl-(1->4)-beta-D-xylosyl-[core protein] -> UDP + Beta-D-glucuronosyl-(1->3)-beta-D-galactosyl-(1->3)-beta-D-galactosyl-(1->4)-beta-D-xylosyl-[core protein]  (cytosol)
   Genes: (W07G9.2) or (ZK1307.5) or (C54C8.5) or (E03H4.12) or (T15D6.7) or (T09E11.1) or (C47F8.4)
   Note: proteins: W07G9.2, ZK1307.5, C54C8.5, E03H4.12, T15D6.7, T09E11.1, C47F8.4

5. galactosylgalactosylxylosylprotein 3-β-glucuronosyltransferase, EC 2.4.1.135
   UDP-D-glucuronate + Beta-D-galactosyl-(1->3)-beta-D-galactosyl-(1->4)-beta-D-xylosyl-[core protein] -> UDP + Beta-D-glucuronosyl-(1->3)-beta-D-galactosyl-(1->3)-beta-D-galactosyl-(1->4)-beta-D-xylosyl-[core protein]  (mitochondrion)
   Genes: W07G9.2
   Note: proteins: W07G9.2

6. galactosylgalactosylxylosylprotein 3-β-glucuronosyltransferase, EC 2.4.1.135
   UDP-D-glucuronate + Beta-D-galactosyl-(1->3)-beta-D-galactosyl-(1->4)-beta-D-xylosyl-[core protein] -> UDP + Beta-D-glucuronosyl-(1->3)-beta-D-galactosyl-(1->3)-beta-D-galactosyl-(1->4)-beta-D-xylosyl-[core protein]  (nucleus)
   Genes: T15D6.7
   Note: proteins: T15D6.7